Path2Models BMID000000141494: Inositol phosphate metabolism
Organism: Geobacillus thermodenitrificans (strain NG80-2)
13 reactions and 14 genes.
The model assigns no subsystems; reactions are grouped by the KEGG pathway of their KEGG reaction, so a group may be only a fragment of its pathway. Arrows are two-way because the pipeline did not curate directions.

1. D-glyceraldehyde-3-phosphate aldose-ketose-isomerase, EC 5.3.1.1
   glycerone phosphate <-> D-glyceraldehyde 3-phosphate  (intracellular)
   Genes: GTNG_3005 or MetaCyc_GIXT_3100_MONOMER

2. 1D-myo-Inositol 4-phosphate phosphohydrolase, EC 3.1.3.25
   H2O + 1D-myo-inositol 4-phosphate(2-) <-> myo-inositol + phosphate  (intracellular)
   Genes: GTNG_0933

3. 1D-myo-Inositol 3-phosphate phosphohydrolase, EC 3.1.3.25
   H2O + 1D-myo-inositol 3-phosphate(2-) <-> myo-inositol + phosphate  (intracellular)
   Genes: GTNG_0933 or MetaCyc_GIXT_1005_MONOMER

4. myo-Inositol:NAD+ 2-oxidoreductase, EC 1.1.1.18
   H(+) + NADH(2-) + 2,4,6/3,5-pentahydroxycyclohexanone <-> myo-inositol + NAD(+)  (intracellular)
   Genes: GTNG_1811 or GTNG_1817

5. 1D-myo-Inositol 1-phosphate phosphohydrolase, EC 3.1.3.25
   H2O + 1D-myo-inositol 1-phosphate(2-) <-> myo-inositol + phosphate  (intracellular)
   Genes: GTNG_0933 or MetaCyc_GIXT_1005_MONOMER

6. 3-Oxopropanoate:NAD+ oxidoreductase (decarboxylating, CoA-acetylating), EC 1.2.1.-, 1.2.1.18, 1.2.1.27
   CoA + 3-oxopropanoate + NAD(+) <-> NADH(2-) + CO(2) + acetyl-CoA(4-)  (intracellular)
   Genes: GTNG_1806 or GTNG_1849 or MetaCyc_GIXT_1883_MONOMER or MetaCyc_GIXT_1926_MONOMER

7. 3-Oxopropanoate:NADP+ oxidoreductase (decarboxylating, CoA-acetylating), EC 1.2.1.-, 1.2.1.18
   CO(2) + acetyl-CoA(4-) + NADPH <-> CoA + 3-oxopropanoate + NADP(+)  (intracellular)
   Genes: GTNG_1806 or GTNG_1849

8. D-chiro-inositol:NAD+ oxidoreductase, EC 1.1.1.18, 1.1.1.n6
   H(+) + NADH(2-) + 2D-2,3,5/4,6-pentahydroxycyclohexanone <-> 1D-chiro-inositol + NAD(+)  (intracellular)
   Genes: GTNG_1811 or GTNG_1817

9. 2,4,6/3,5-Pentahydroxycyclohexanone hydro-lyase, EC 4.2.1.44
   H(+) + 3D-3,5/4-trihydroxycyclohexane-1,2-dione + H2O <-> 2,4,6/3,5-pentahydroxycyclohexanone  (intracellular)
   Genes: GTNG_1809

10. 3D-(3,5/4)-Trihydroxycyclohexane-1,2-dione acylhydrolase (decyclizing), EC 3.7.1.-, 3.7.1.n2
   H(+) + 3D-3,5/4-trihydroxycyclohexane-1,2-dione + H2O <-> H(+) + 5-deoxy-D-glucuronate  (intracellular)
   Genes: GTNG_1810

11. 5-Deoxy-glucuranate isomerase, EC 5.3.1.-, 5.3.1.n1
   5-dehydro-2-deoxy-D-gluconate <-> 5-deoxy-D-glucuronate  (intracellular)
   Genes: GTNG_1808

12. ATP:5-dehydro-2-deoxy-D-gluconate 6-phosphotransferase, EC 2.7.1.92
   H(+) + 6-phosphonato-5-dehydro-2-deoxy-D-gluconate(3-) + ADP <-> 5-dehydro-2-deoxy-D-gluconate + ATP  (intracellular)
   Genes: GTNG_1807

13. 1D-myo-inositol-3-phosphate lyase (isomerizing), EC 5.5.1.4
   beta-D-glucose 6-phosphate(2-) <-> 1D-myo-inositol 3-phosphate(2-)  (intracellular)

Genes: GTNG_3005, MetaCyc_GIXT_3100_MONOMER, GTNG_1806, GTNG_1849, MetaCyc_GIXT_1883_MONOMER, MetaCyc_GIXT_1926_MONOMER, GTNG_0933, MetaCyc_GIXT_1005_MONOMER, GTNG_1811, GTNG_1817, GTNG_1809, GTNG_1810, GTNG_1808, GTNG_1807